Exchange/demand reaction in Escherichia coli O104 H4 str Ec11 4986
Subsystem of AGORA2 Escherichia coli O104 H4 str Ec11 4986, a genome-scale metabolic model of Escherichia coli O104 H4 str Ec11 4986, version 2.01. It holds 582 reactions and 113 genes.

1. Demand for ATP, Cytosolic (DM_atp_c_)
   ATP + Water => ADP + proton + hydrogenphosphate  (cytosol)

2. DNA replication (dreplication)
   => DNA replication  (cytosol)
   Genes: (WP_000918827.1 or AK819_RS02090 or WP_001260358.1 or AK819_RS24200 or AK819_RS15055) and AK819_RS14825 and AK819_RS18760 and AK819_RS19960 and AK819_RS20645 and unknown gene and AK819_RS25965 and AK819_RS23655 and AK819_RS11245 and unknown gene and (WP_000072067.1 or AK819_RS18750) and (WP_001281210.1 or AK819_RS10230) and unknown gene and AK819_RS03255 and unknown gene and AK819_RS19340 and (WP_000059111.1 or AK819_RS18765) and unknown genes and AK819_RS14865 and AK819_RS04410 and AK819_RS25210

3. Protein biosynthesis (pbiosynthesis)
   => Protein biosynthesis  (cytosol)
   Genes: AK819_RS20245 and AK819_RS09635 and (AK819_RS16140 or WP_000004454.1) and AK819_RS11745 and AK819_RS21865 and AK819_RS16175 and unknown gene and AK819_RS06335 and AK819_RS15870 and AK819_RS20255 and AK819_RS12225 and AK819_RS21585 and AK819_RS12555 and AK819_RS17690 and AK819_RS22845 and unknown gene and AK819_RS18770 and AK819_RS06990 and AK819_RS25975 and (AK819_RS19965 or AK819_RS24330) and AK819_RS25480 and AK819_RS01540 and unknown gene and AK819_RS16350 and AK819_RS07830 and AK819_RS07015 and AK819_RS16300 and AK819_RS16290 and AK819_RS21570 and AK819_RS17685 and AK819_RS16230 and AK819_RS16285 and AK819_RS16190 and AK819_RS07005 and (AK819_RS20990 or AK819_RS13655) and AK819_RS16265 and AK819_RS16345 and AK819_RS16220 and AK819_RS16195 and AK819_RS23580 and AK819_RS16225 and AK819_RS16185 and unknown gene and AK819_RS16275 and AK819_RS16245 and AK819_RS16250 and AK819_RS16255 and AK819_RS11175 and AK819_RS15665 and AK819_RS15865 and AK819_RS15050 and AK819_RS16295 and AK819_RS16280 and AK819_RS18100 and AK819_RS15670 and (AK819_RS16200 or AK819_RS24325) and AK819_RS07000 and AK819_RS16305 and AK819_RS06985 and AK819_RS16270 and AK819_RS22860 and AK819_RS16235 and AK819_RS16565 and AK819_RS20250 and AK819_RS12240 and AK819_RS16215 and AK819_RS16240 and AK819_RS16210 and AK819_RS21580 and AK819_RS16260 and AK819_RS15565 and AK819_RS23675 and AK819_RS16310 and AK819_RS03205 and AK819_RS01345 and AK819_RS08245 and AK819_RS18105

4. RNA transcription (rtranscription)
   => RNA transcription  (cytosol)
   Genes: AK819_RS12230 and AK819_RS16180 and AK819_RS10680 and AK819_RS15005 and (AK819_RS15585 or WP_001031057.1) and (AK819_RS18775 or WP_000239730.1) and AK819_RS20260 and (AK819_RS15060 or WP_000437371.1) and AK819_RS12025 and unknown gene and AK819_RS20265 and unknown genes

Boundary reactions, cytosol, leaves the system: 4-Hydroxy-benzyl alcohol; 5-deoxyribose; 5-Methylthio-D-ribose; S-Adenosyl-4-methylthio-2-oxobutanoate; glycolaldehyde; Hydroquinone; Sodium; Biotin; 5-Deoxyadenosine; glycine betaine; KDO(2)-lipid IV(A) with laurate; [ThiS protein].

Boundary reactions, cytosol, both ways: 4,5-dihydroxy-2,3-pentanedione; Produced biomass; 5,6-Dimethylbenzimidazole; Sulfur; Thiocarboxy-[ThiS protein].

Boundary reactions, extracellular space, both ways: 1,5-Diaminopentane; 1-hydroxy S-ibuprofen; 1-hydroxy S-ibuprofen-glucuronide; 1-OH-midazolam-glucuronide; 1-OH-midazolam; 2-Dehydro-3-deoxy-D-gluconate; 2-Demethylmenaquinone 8; 2-hydroxy-atorvastatin-acid / ortho-hydroxy-atorvastatin acid; 2-hydroxy-atorvastatin-acyl-glucuronide; 2-hydroxy-atorvastatin-lactone / ortho-hydroxy-atorvastatin lactone; 2-hydroxy-atorvastatin-lactone-glucuronide; 2-hydroxy-S-ibuprofen; 2-hydroxy S-ibuprofen-glucuronide; 2-Oxobutanoate; 2-Hydroxycarbamazepine; 2-Hydroxy Carbamazepine Glucuronide; 2-Hydroxymetronidazole; 2-Hydroxymetronidazole Glucuronide; L-dopa; 3-hydroxy S-ibuprofen; 3-hydroxy S-ibuprofen-glucuronide; 3-methoxy-acetaminophen; 3-Hydroxycarbamazepine; 3-Hydroxy Carbamazepine Glucuronide; 3-Hydroxydesloratadine; 3-Hydroxydesloratadine Glucuronide; 3-Hydroxy N-Desethylamiodarone (3-Hydroxy_MDEA) (M8); 3-Hydroxy N-Desethylamiodarone Glucuronide (3-Hydroxy_MDEA_Glc) (M15); 3-Hydroxymorphinan; 3-Hydroxymorphinan O-Glucuronide; 4-Aminobutanoate; 4-Aminobenzoate; 4-Dehydroxytempol; 4-Dehydroxytempol 1-O-Glucuronide; 4-OH-midazolam-glucuronide; (4-hydroxyphenyl)acetaldehyde; 4-Hydroxydiclofenac; 4-Hydroxydiclofenac Glucuronide; 4-Hydroxybenzyl Ketoprofen; 4-Hydroxybenzyl Ketoprofen Glucuronide; 4-Hydroxy Levamisole (M1); 4-Hydroxy Levamisole Glucuronide; 4-Hydroxymethamphetamine; 4-Hydroxymethamphetamine Glucuronide; 4-Hydroxypropanolol; 4-Hydroxypropranolol Glucuronide; 4-Hydroxytriazolam; 4-Hydroxy Triazolam Glucuronide; 4-Hydroxyvoriconazole; 4-Hydroxyvoriconazole Glucuronide; 4-OH-midazolam; 5-Aminosalicylic Acid (Mesalamine); 5-Fluorouracil; 5-Methyltetrahydrofolate; 5-Hydroxy-Sulfapyridine; 5-Hydroxy-Sulfapyridine-O-Glucuronide; 5-hydroxy-fluvastatin; 5-hydroxy-fluvastatin-glucuronide; 6-beta-OH-gliclazide; 6-beta-OH-gliclazide-glucuronide; 6-hydroxy-fluvastatin; 6-hydroxy-fluvastatin-glucuronide; 7-Aminoclonazepam; 7-beta-OH-gliclazide; 7-beta-OH-gliclazide-glucuronide; 7-Dehydrochenodeoxycholate; 3alpha,12alpha-Dihydroxy-7-oxo-5beta-cholanate; 7-hydroxy-Efavirenz; 7-hydroxy-Efavirenz Glucuronide; 8,14-Dihydroxyefavirenz; 8,14-Dihydroxyefavirenz Glucuronide; 8-hydroxy-Efavirenz; 8-hydroxy-Efavirenz Glucuronide; chenodeoxycholate; L-cysteate(1-); N-Hydroxylated Phenacetin; N-Hydroxylated Phenacetin Glucuronide; R-6-Hydroxywarfarin; R-6-Hydroxywarfarin Glucuronate; R-7-Hydroxywarfarin; R-7-Hydroxy Warfarin Glucuronate; R-8-Hydroxywarfarin; R-8-Hydroxywarfarin Glucuronate; S-4-Hydroxywarfarin; S-4-Hydroxywarfarin Glucuronate; S-6-Hydroxywarfarin; S-6-Hydroxywarfarin Glucuronate; Acetate; N-Acetyl-5-Aminosalicylic Acid; Acetyl 4-Aminobenzoylglycine; Acetyl 4-Aminobenzoylglycine Glucuronide; Acetaldehyde; N-acetyl-D-glucosamine; N-Acetylisoniazid; acetaminophen/ paracetamol; Acetaminophen Glucuronide; Acetaminophen glucuronide; Adenosine; Adenosylcobalamin; 2-Oxoglutarate; D-alanine; L-alanine; L-alanyl-L-aspartate; L-alanyl-L-glutamine; L-alanyl-L-glutamate; L-alanylglycine; L-alanyl-L-histidine; L-alanyl-L-leucine; L-alanyl-L-threonine; Allantoin; 4-Hydroxyalprazolam; 4-Hydroxyalprazolam Glucuronide; Alpha-Hydroxyalprazolam; Alpha-Hydroxyalprazolam Glucuronide; Desmethylalfentanil (AM14); Desmethylalfentanil Glucuronide (AM14 Glucuronide); AM1c (cyclosporine); AM1c-glucuronide (cyclosporine); N-(4-Hydroxyphenyl)Propanamide (AM5); N-(4-Hydroxyphenyl)Propanamide Glucuronide (AM5 Glucuronide); Desmethylnoralfentanil (AM6); Desmethylnoralfentanil Glucuronide (AM6 Glucuronide); Amiodarone; Carboxylamiodarone (M12); Carboxylamiodarone Glucuronide (M19); Amiodarone Glucuronide (M16); 4-Aminobenzoylglycine; 4-Aminobenzoylglycine Glucuronide; Oxidation Product Of M3 M6; Amantadine M6 Glucuronide; 7-Amino Nitrozepam; L-arabinose; Arbutin; L-arginine; L-asparagine; arsenite; arsenate; L-aspartate; atorvastatin-acid; atorvastatin-acyl-glucuronide / G2; atorvastatin-ether-glucuronide -G1; atorvastatin-lactone; atorvastatin-lactone-ether-glucuronide / G3; (Bis-(P-Hydroxyphenyl)-Pyridyl-2-Methane; Bis-(P-Hydroxy-Phenyl)-Pyridyl-2-Methane Glucuronide; BILR 355; BILR M10; BILR M12; BILR M14; BILR M15.

Boundary reactions, extracellular space, both ways: BILR M16; BILR M7; Bosentan; Bosentan Glucuronide; Biotin; butanesulfonate; benzoate; Benzoic Acid Glucuronide; Benzamide; calcium(2+); S-carboxy ibuprofen; S-carboxy ibuprofen glucuronide; Cob(I)alamin; Cob(II)alamin; Carbamazepine; Carbamazepine Glucuronide; Cadmium; CD6168; CD6168 Glucuronide; cellobiose; L-cysteinylglycine; Chloramphenicol; Chloramphenicol 3-Glucuronide; Choline; Cholate; Citrate; Chloride; Celecoxib; Carboxycelecoxib; Carboxycelecoxib Glucuronide; Celecoxib Glucuronide; Clopidogrel Carboxylic Acid; Clopidogrel Acyl-Beta-D-Glucuronide; Carbon dioxide; Co2+; L-Carnitine; cerivastatin-M1; cerivastatin-M23; cytosine; crotonobetaine; Cu2+; cerivastatin-M1-glucuronide; cerivastatin-M23-glucuronide; Cyanate; Cytidine; Clonazepam; Deaminated Amiodarone (M5); Deaminated Amiodarone Glucuronide (M14); 2-deoxyadenosine; Diclofenac; Diclofenac Acyl Glucuronide; deoxycholic acid; Deoxycytidine; Di-N-Desethylamiodarone (DDEA); Di-N-Desethylamiodarone Glucuronide Conjugate (DDEA_Glc); Desmethylastemizole; Desmethylastemozole Glucuronide; Gemcitabine; 2,2-Difluorodeoxyuridine; glycochenodeoxycholate; Deoxyguanosine; 5,6-Dihydro-5-fluorouracil; 2,3-dihydroxicinnamic acid; 3-(2,3-Dihydroxyphenyl)propanoate; Digoxin; Digoxin 16-Glucuronide; Deoxyinosine; Deleobuvir; Deleobuvir Glucuronide; Dimethylamine; Dimethyl sulfide; Dimethyl sulfoxide; 5-O-Desmethyl Donepezil; 6-O-Desmethyldonepezil; Donepezil Metabolite M11; Donepezil Metabolite M12; Donepezil Metabolite M13; Donepezil Metabolite M14; Donepezil Metabolite M9; Etravarine Dihydroxylated (M4, M5, M6); Etravarine Dihydroxylated Glucuronide; Dihydroxyvoriconazole; Dihydroxyvoriconazole Glucuronide; Dopamine; 2-deoxy-D-ribose; Deoxyuridine; Dextrorphan; Dextrorphan O-Glucuronide; Efavirenz; Efavirenz Glucuronide; Eltrombopag; Eltrombopag Glucuronide (M2); Eltrombopag M3 (Glucuronide Conjugate); Eltrombopag M4 (Glucuronide Conjugate); Estradiol c; 17beta-estradiol 3-glucosiduronic acid; Estriol c; 16-Glucuronide-estriol; Estrone cytosol; estrone 3-glucosiduronic acid; Ethanolamine; ethanesulfonate; Ethanol; Ezetimibe; Ezetimibe Glucuronide; formaldehyde; 5-Fluorocytosine; Fe2+; Fe3+; Ferrichrome; Folate; Formate; D-Fructose; D-Fructuronate; L-Fucose 1-phosphate; Fumarate; fluvastatin; fluvstatin-glucuronide; des-isopropyl-dihydro-fluvastatin-tetranor; des-isopropyl-dihydro-fluvastatin-tetranor-glucuronide; D-Glucose 6-phosphate; D-Galactose; D-Galactarate; D-Galactonate; galactitol; D-Galacturonate; D-Glucosamine; gamma-butyrobetaine; glycocholate; glucuronide-conjugate of 3-methoxy-acetaminophen; D-glucose; D-gluconate; D-glucarate(2-); D-glucuronate; L-glutamine; Galantamine; Galantamine Glucuronide; L-glutamate; Glycine; Glycyl-L-asparagine; Glycyl-L-aspartate; glycine betaine; Glycerol; Glycerol 3-phosphate; glycolate; Gly-Cys; Glycyl-L-glutamine; Glycyl-L-glutamate; Glycylleucine; Glycyl-L-methionine.

Boundary reactions, extracellular space, both ways: Glycylphenylalanine; Glycylproline; Glycyl-L-tyrosine; Gemfibrozil; Gemfibrozil 1-O-Beta-Glucuronide; Gemfibrozil M1 (4-Ring Hydroxylated Metabolite); Gemfibrozil M2 (Benzyl Alcohol Metabolite); Gemfibrozil M3 (Benzoic Acid Metabolite); M3 Glucuronide; M2 Glucuronide; M1 Glucuronide; Guanosine; glucuronide-thiomethyl-acetaminophen conjugate; proton; Hydrogen; Water; Hexadecanoate (n-C16:0); hexanesulfonate; Hg2+; L-histidine; Hesperetin; Hesperetin 3,7-Diglucuronide; Hesperetin 3-O-Glucuronide (Aglycone Of Hesperidin); Hesperetin 3-O-Sulfate; Hesperetin 3-O-Glucuronide 7-Sulfate; Hesperetin 7-O-Glucuronide (Aglycone Of Hesperidin); Hesperetin 7-O-Sulfate; Hesperetin 7-O-Glucuronide 3-Sulfate; Hypoxanthine; ibuprofen-S; ibuprofen acyl glucuronide; L-Idonate; L-isoleucine; Indomethacin; Indomethacin Glucuronide; indole-3-acetate; Indole; Inosine; Indinavir; Indanyl Glucuronide M1; Isethionic acid; Isoniazid; Isosorbide 5-Mononitrate; Isosorbide 5-Mononitrate 2-Beta-D-Glucuronide; potassium; Ketoprofen (2-(3-Benzoylphenyl)Propionic Acid); Ketoprofen Glucuronide; D-lactate; L-lactate; Lactulose; Lactose; L-leucine; Losartan-E3174/ losartan-M6; Losartan; Losartan-N1-glucuronide; Losartan-M4 (glucuronide derivative); Losartan-N2-glucuronide / Losartan-M7; L-lysine; L-malate; Maltose; Maltohexaose; maltotriose; D-Mannose; D-Mannose 6-phosphate; mannotriose (beta-1,4); Midazolam; Midazolam Glucuronide; Midazolam-Glucuronide; Melibiose; methanol; D-Methionine; L-methionine; L-methionyl-L-alanine; L-methionine-R-sulfoxide; L-Methionine Sulfoxide; magnesium; Misonidazole; Misonidazole Glucuronide; Mn2+; D-Mannitol; 3-(n-Morpholino)Propanesulfonic Acid; Menaquinone 7; Menaquinone 8; Morphine; Morphine 3-Glucuronide; Morphine 6-Glucuronide; methanesulfonate; Metronidazole; Metronidazole Beta-D-Glucuronide; Sodium; Nicotinate; Nicotinamide; Nitrosochloramphenicol; Ammonium; NMN; Nitrite; Nitrate; Nisoldipine (M5); Nisoldipine (M5) Glucuronide; Norverapamil; Norverapamil Glucuronide; Nitrazepam, Benzalin, Neozepam; O2; octadecanoate (n-C18:0); O-Desmethylepigalantamine; O-Desmethylepigalantamine Glucuronide; O-Desmethylgalantamine; O-Desmethylgalantamine Glucuronide; Etravarine Monohydroxylated (M1, M2, M3); Etravarine Monohydroxylated Glucuronide (M7); P-Hydroxyphenobarbital; Phenobarbital O-Glucuronide; Ornithine; oxalate(2-); phenylacetate; Lead; p-Cresol; L-phenylalanine; Protoheme; p-hydroxyphenylpropionic acid; 3-(3-Hydroxyphenyl)Propionate Glucuronide; Phenacetin Glucuronide; hydrogenphosphate; Pimelate; (R)-Pantothenate; Propionate; Diphosphate; Phenylpropanoate; L-proline; Probenecid; Probenecid Acyl Beta-D-Glucuronide; Prontosil; Prontosil Glucuronide; Propranolol; Propranolol Glucuronide; Paroxetine Mi; Paroxetine Mii; Paroxetine Mii Glucuronide; Paroxetine Mi Glucuronide; Putrescine; pitavastatin; pitavastatin-glucuronide; pravastatin; pravastatin glucuronide; Pyridoxamine; Pyridoxal; Pyridoxine; R406; Lactam N-Glucuronide Of R406; R529.

Boundary reactions, extracellular space, both ways: Glucuronide R529; R788 (Fostamatinib); Regorafenib; regorafenib-N-ß-glucuronide; Repaglinide; Repaglinide Acyl-Beta-D-Glucuronide; D-ribose; Riboflavin; L-Rhamnose; SKF 104557 (N-Despropyl Ropinirole); SKF 104557 Carbamyl Glucuronide; SKF 96990; SKF 96990 Glucuronide; Hydroxy Ropinirole; SKF 89124 Glucuronide; rosuvastatin; rosuvastatin-glucuronide; Salicin; Sb-611855 (Intermediate Of M3); Sb_Y (Intermediate Of M4); D-glucitol; SCH 488128; SCH 57871; SCH 57871 Glucuronide; selenate; selenite; D-serine; L-serine; Nw 1689 (N-Dealkylated Safinamide); Nw 1689 Acyl Glucuronide; Sulfathiazole; Sulfathiazole Glucuronide; Siroheme; simvastatin-acyl-glucuronide; 2-Sulfamoylacetylphenol; 2-Sulfamoylacetylphenol Glucuronide; simvastatin dihydroxy acid form; SN-38; SN38 glucuronide; sulfate; Spermidine; Sulfinpyrazone; Sulfinpyrazone Glucuronide; Sulfinpyrazone Sulfone; Sulfinpyrazone Sulfone Glucuronide; Sitagliptin; Sitagliptin M3 (Ether Glucuronide Conjugate Of A Hydroxylated Derivative); Sitagliptin M4 (N-Carbomyl Glucuronide Conjugate); Stachyose; Succinate; Sucrose; sulfoacetate; D-Tagaturonate; N-(2-Methyl-3-Chlorophenyl)-Anthranilic Acid; Taurine; taurocholate; taurochenodeoxycholate; Taurodeoxycholic acid; Troglitazone; Troglitazone Glucuronide; 5,6,7,8-Tetrahydrofolate; Thiamin; L-threonine; thiomethyl-sulphoxide-conjugate-acetaminophen; Thymidine; Tolfenamic Acid; Tolfenamic Acid 1A; Tolfenamic Acid 1B; Tolfenamic Acid 1X; Tolfenamic Acid 2; Tolfenamic Acid 2A; Tolfenamic Acid 3; Tolfenamic Acid 4; N-(2-Hydroxymethyl-3-Chlorophenyl)-Anthranilic Acid; N-(2-Hydroxymethyl-3-Chloro-4-Hydroxyphenyl)-Anthranilic Acid; N-(2-Formyl-3-Chlorophenyl) Anthranilic Acid; N-(2-Methyl-3- Chloro-4-Hydroxyphenyl)-Anthranilic Acid; Tolfenamic Acid M4A; N-(2-Methyl-3-Chloro-5-Hydroxyphenyl)-Anthranilic Acid; Tolfenamic Acid M5A; Tolfenamic Acid M5B; N-(2-Carboxy-3-Chlorophenyl)-Anthranilic Acid; N-(2-Methyl-3-Chloro-4-Metoxyphenyl)-Anthranilic Acid; Telmisartan; Telmisartan Glucuronide; trimethylamine; thiomethyl-conjugate-acetaminophen; Trimethylamine N-oxide; Tolcapone; Tolcapone N-Acetyl Amino Metabolite; Tolcapone N-Acetyl Amino Glucuronide; Tolcapone Amine Derivative; Tolcapone Amine Glucuronide; Tolcapone 3-Beta-D-Glucuronide; Tempol 1-O-Glucuronide And 4-O-Glucoside; Tempol 4-O-Glucoside; Tempol 4-O-Glucuronide; Tempol Hydroxylamine; Trehalose; L-tryptophan; thiomethyl-sulphoxide-acetaminophen-glucuronide; thiosulfate(2-); tetradecanoate (n-C14:0); L-tyrosine; uracil; Uridine; L-valine; Xanthine; xanthosine; aldehydo-D-xylose; Zinc.

Genes: WP_000918827.1, AK819_RS02090, WP_001260358.1, AK819_RS24200, AK819_RS15055, AK819_RS14825, AK819_RS18760, AK819_RS19960, AK819_RS20645, AK819_RS25965, AK819_RS23655, AK819_RS11245, WP_000072067.1, AK819_RS18750, WP_001281210.1, AK819_RS10230, AK819_RS03255, AK819_RS19340, WP_000059111.1, AK819_RS18765, AK819_RS14865, AK819_RS04410, AK819_RS25210, AK819_RS20245, AK819_RS09635, AK819_RS16140, WP_000004454.1, AK819_RS11745, AK819_RS21865, AK819_RS16175, AK819_RS06335, AK819_RS15870, AK819_RS20255, AK819_RS12225, AK819_RS21585, AK819_RS12555, AK819_RS17690, AK819_RS22845, AK819_RS18770, AK819_RS06990, AK819_RS25975, AK819_RS19965, AK819_RS24330, AK819_RS25480, AK819_RS01540, AK819_RS16350, AK819_RS07830, AK819_RS07015, AK819_RS16300, AK819_RS16290, AK819_RS21570, AK819_RS17685, AK819_RS16230, AK819_RS16285, AK819_RS16190, AK819_RS07005, AK819_RS20990, AK819_RS13655, AK819_RS16265, AK819_RS16345, AK819_RS16220, AK819_RS16195, AK819_RS23580, AK819_RS16225, AK819_RS16185, AK819_RS16275, AK819_RS16245, AK819_RS16250, AK819_RS16255, AK819_RS11175, AK819_RS15665, AK819_RS15865, AK819_RS15050, AK819_RS16295, AK819_RS16280, AK819_RS18100, AK819_RS15670, AK819_RS16200, AK819_RS24325, AK819_RS07000, AK819_RS16305, AK819_RS06985, AK819_RS16270, AK819_RS22860, AK819_RS16235, AK819_RS16565, AK819_RS20250, AK819_RS12240, AK819_RS16215, AK819_RS16240, AK819_RS16210, AK819_RS21580, AK819_RS16260, AK819_RS15565, AK819_RS23675, AK819_RS16310, AK819_RS03205, AK819_RS01345, AK819_RS08245, AK819_RS18105, AK819_RS12230, AK819_RS16180, AK819_RS10680, AK819_RS15005, AK819_RS15585, WP_001031057.1, AK819_RS18775, WP_000239730.1, AK819_RS20260, AK819_RS15060, WP_000437371.1, AK819_RS12025, AK819_RS20265